D-Amino acid metabolism - Streptococcus constellatus subsp. pharyngis C1050
KEGG pathway scg00470
Organism: Streptococcus constellatus subsp. pharyngis C1050 (Prokaryotes > Bacteria > Bacilli > Streptococcus)
Projected from a reference pathway through KEGG orthologs, so not all of it need apply to this organism.
Class: Metabolism > Metabolism of other amino acids

Reactions:
L-Arginine <=> D-Arginine (R00567, EC 5.1.1.10). Catalysed by amino-acid racemase: SCI_0061.
L-Alanine <=> D-Alanine (R00401, EC 5.1.1.1). Catalysed by alanine racemase: alr (SCI_1581).
D-Alanine => D-Alanyl-D-alanine. ATP + 2 D-Alanine <=> ADP + Orthophosphate + D-Alanyl-D-alanine (R01150, EC 6.3.2.4). Catalysed by D-alanine-D-alanine ligase: ddl (SCI_1428).
D-Alanine => O-D-Alanyl-poly(ribitol phosphate). ATP + D-Alanine + Poly(ribitol phosphate) <=> AMP + Diphosphate + O-D-Alanyl-poly(ribitol phosphate) (R02718, EC 6.1.1.13). Catalysed by D-alanine--poly(phosphoribitol) ligase subunit 1: dltA (SCI_1892); D-alanine--poly(phosphoribitol) ligase subunit 2: dltC (SCI_1890).
L-Glutamine <=> D-Glutamine (R00579, EC 5.1.1.10). Catalysed by amino-acid racemase: SCI_0061.
D-Glutamate => UDP-N-acetylmuramoyl-L-alanyl-D-glutamate. ATP + UDP-N-acetylmuramoyl-L-alanine + D-Glutamate <=> ADP + Orthophosphate + UDP-N-acetylmuramoyl-L-alanyl-D-glutamate (R02783, EC 6.3.2.9). Catalysed by UDP-N-acetylmuramoylalanine--D-glutamate ligase: murD (SCI_0488).
L-Glutamate <=> D-Glutamate (R00260, EC 5.1.1.3). Catalysed by glutamate racemase: murI (SCI_1495).
L-Serine <=> D-Serine (R00589, EC 5.1.1.10). Catalysed by amino-acid racemase: SCI_0061.
L-Ornithine <=> D-Ornithine (R00672, EC 5.1.1.10). Catalysed by amino-acid racemase: SCI_0061.
L-Cysteine <=> D-Cysteine (R00903, EC 5.1.1.10). Catalysed by amino-acid racemase: SCI_0061.
L-Lysine <=> D-Lysine (R00460, EC 5.1.1.10). Catalysed by amino-acid racemase: SCI_0061.
